Path2Models BMID000000142252: Starch and sucrose metabolism
Organism: Stenotrophomonas maltophilia D457
24 reactions and 28 genes.
The model assigns no subsystems; reactions are grouped by the KEGG pathway of their KEGG reaction, so a group may be only a fragment of its pathway. Arrows are two-way because the pipeline did not curate directions.

1. alpha-D-Glucose 6-phosphate ketol-isomerase (MNXR35757_i), EC 5.3.1.9
   beta-D-fructofuranose 6-phosphate(2-) <-> alpha-D-glucose 6-phosphate(2-)  (intracellular)
   Genes: SMD_1719

2. alpha-D-Glucose 1-phosphate 1,6-phosphomutase (MNXR34277_i), EC 5.4.2.10, 5.4.2.2, 5.4.2.5, 5.4.2.6, 5.4.2.8
   alpha-D-glucose 6-phosphate(2-) <-> alpha-D-glucose 1-phosphate(2-)  (intracellular)
   Genes: SMD_0323 or SMD_0549

3. UTP:alpha-D-glucose-1-phosphate uridylyltransferase (MNXR37123_i), EC 2.7.7.9
   H(+) + diphosphate(3-) + UDP-D-glucose(2-) <-> H(+) + UTP (3-) + alpha-D-glucose 1-phosphate(2-)  (intracellular)
   Genes: SMD_1845

4. UDP-glucose glucophosphohydrolase (MNXR39729_i), EC 3.6.1.45, 3.6.1.8, 3.6.1.9
   H2O + UDP-D-glucose(2-) <-> 2 H(+) + UMP(2-) + alpha-D-glucose 1-phosphate(2-)  (intracellular)
   Genes: SMD_3228

5. D-Glucose-1-phosphate:D-glucose-1-phosphate 6-phosphotransferase (MNXR35545_i), EC 2.7.1.41
   alpha-D-glucose 1,6-bisphosphate(4-) + alpha-D-glucose <-> 2 alpha-D-glucose 1-phosphate(2-)  (intracellular)
   Genes: SMD_1307

6. ATP:alpha-D-glucose 6-phosphotransferase (MNXR14890_i), EC 2.7.1.1, 2.7.1.2
   H(+) + alpha-D-glucose 6-phosphate(2-) + ADP <-> ATP + alpha-D-glucose  (intracellular)
   Genes: SMD_1728 or SMD_1956 or SMD_3616

7. sucrose alpha-glucohydrolase (MNXR11052_i), EC 3.2.1.20, 3.2.1.21, 3.2.1.22, 3.2.1.26, 3.2.1.48
   sucrose + H2O <-> beta-D-fructofuranose + alpha-D-glucose  (intracellular)
   Genes: SMD_1097 or SMD_1099

8. D-Glucoside glucohydrolase (MNXR59493_i), EC 3.2.1.21
   H2O + D-glucoside <-> a primary alcohol + alpha-D-glucose  (intracellular)
   Genes: SMD_0379 or SMD_2232 or SMD_2237 or SMD_2554

9. maltose glucohydrolase (MNXR14508_i), EC 3.2.1.20
   maltose + H2O <-> 2 alpha-D-glucose  (intracellular)
   Genes: SMD_1097 or SMD_1099 or SMD_2425

10. alpha-D-Glucose 6-phosphate phosphohydrolase (MNXR14892_i), EC 3.1.3.9
   H2O + alpha-D-glucose 6-phosphate(2-) <-> phosphate + alpha-D-glucose  (intracellular)
   Genes: SMD_1728 or SMD_1956 or SMD_3616

11. ATP:D-fructose 6-phosphotransferase (MNXR35952_i), EC 2.7.1.1, 2.7.1.4
   H(+) + ADP + beta-D-fructofuranose 6-phosphate(2-) <-> beta-D-fructofuranose + ATP  (intracellular)
   Genes: SMD_1967

12. UDPglucose:D-glucose-6-phosphate 1-alpha-D-glucosyltransferase (MNXR59394_i), EC 2.4.1.15
   H(+) + UDP + alpha,alpha-trehalose 6-phosphate(2-) <-> alpha-D-glucose 6-phosphate(2-) + UDP-D-glucose(2-)  (intracellular)
   Genes: SMD_3346

13. UDP-glucose:NAD+ 6-oxidoreductase (MNXR24865_i), EC 1.1.1.22
   H2O + UDP-D-glucose(2-) + 2 NAD(+) <-> 3 H(+) + 2 NADH(2-) + UDP-alpha-D-glucuronate(3-)  (intracellular)
   Genes: SMD_2759

14. UDP-glucuronate 4-epimerase (MNXR5459_i), EC 5.1.3.6
   UDP-alpha-D-galacturonate <-> UDP-alpha-D-glucuronate(3-)  (intracellular)
   Genes: SMD_4144

15. cellobiose glucohydrolase (MNXR14507_i), EC 3.2.1.21
   H2O + cellobiose <-> 2 beta-D-glucose  (intracellular)
   Genes: SMD_0379 or SMD_2232 or SMD_2237 or SMD_2554

16. 1,4-beta-D-Glucan glucohydrolase (MNXR35780_i), EC 3.2.1.21
   H2O + Cellulose <-> beta-D-glucose + Cellulose  (intracellular)
   Genes: SMD_0379 or SMD_2232 or SMD_2237 or SMD_2554

17. Trehalose-6-phosphate phosphohydrolase (MNXR5121_i), EC 3.1.3.12
   H2O + alpha,alpha-trehalose 6-phosphate(2-) <-> alpha,alpha-trehalose + phosphate  (intracellular)
   Genes: SMD_3344

18. Maltose alpha-D-glucosylmutase (MNXR3648_i), EC 5.4.99.16, 5.4.99.6
   alpha,alpha-trehalose <-> maltose  (intracellular)
   Genes: SMD_2307

19. 1,4-alpha-D-Glucan:1,4-alpha-D-glucan 4-alpha-D-glycosyltransferase (MNXR59801_i), EC 2.4.1.25
   maltose <-> D-glucopyranose + linear maltodextrin  (intracellular)
   Genes: SMD_2425 or SMD_1097 or SMD_1099

20. 1,4-alpha-D-Glucan:1,4-alpha-D-glucan 6-alpha-D-(1,4-alpha-D-glucano)-transferase (MNXR59322_i), EC 2.4.1.18
   linear maltodextrin <-> starch  (intracellular)
   Genes: SMD_2427

21. 1,4-alpha-D-Glucan glucanohydrolase (MNXR14946_i), EC 3.2.1.1
   starch <-> starch + H2O  (intracellular)
   Genes: SMD_2307

22. R09995 (MNXR61295_i)
   alpha,alpha-trehalose <-> starch  (intracellular)
   Genes: SMD_2422 or SMD_2424 or SMD_2426

23. ADP-glucose:1,4-alpha-D-glucan 4-alpha-D-glucosyltransferase (MNXR59368_i), EC 2.4.1.21
   linear maltodextrin + ADP <-> ADP-D-glucose + linear maltodextrin  (intracellular)
   Genes: SMD_2428

24. D-xylose xylohydrolase (MNXR14817_i), EC 3.2.1.37
   H2O + 1,4-beta-D-Xylan <-> D-xylose + 1,4-beta-D-Xylan  (intracellular)
   Genes: SMD_2233

Genes: SMD_1719, SMD_0323, SMD_0549, SMD_1728, SMD_1956, SMD_3616, SMD_1845, SMD_2759, SMD_1967, SMD_3228, SMD_0379, SMD_2232, SMD_2237, SMD_2554, SMD_2233, SMD_1097, SMD_1099, SMD_4144, SMD_3346, SMD_2427, SMD_3344, SMD_2307, SMD_2425, SMD_2428, SMD_2422, SMD_2424, SMD_2426, SMD_1307